One subsystem of AGORA2 Staphylococcus aureus subsp aureus 11819 97, a genome-scale metabolic model of Staphylococcus aureus subsp aureus 11819 97, version 2.01: 6 reactions and 5 genes.

1. Dimethylallyltranstransferase, EC 2.5.1.1
   Dimethylallyl diphosphate + Isopentenyl diphosphate -> Geranyl diphosphate + Diphosphate  (cytosol)
   Genes: unknown genes and MS7_RS08225 and unknown gene

2. Geranyltranstransferase, EC 2.5.1.10
   Geranyl diphosphate + Isopentenyl diphosphate -> Farnesyl diphosphate + Diphosphate  (cytosol)
   Genes: unknown genes and MS7_RS08225 and unknown gene

3. farnesyl-diphosphate:farnesyl-diphosphate farnesyltransferase (4,4-diapophytoene forming)
   2 Farnesyl diphosphate -> Dehydrosqualene + 2 Diphosphate  (cytosol)
   Genes: MS7_RS13810

4. Farnesyltranstransferase, EC 2.5.1.29
   Farnesyl diphosphate + Isopentenyl diphosphate -> 2-trans,6-trans,10-trans-geranylgeranyl diphosphate(3-) + Diphosphate  (cytosol)
   Genes: MS7_RS07620 or MS7_RS07630

5. Farnesyltranstransferase (Trans, Trans, Cis-Geranylgeranyl Diphosphate-Generating), EC 2.5.1.-
   Farnesyl diphosphate + Isopentenyl diphosphate -> Diphosphate + trans,trans,cis-Geranylgeranyl diphosphate  (cytosol)
   Genes: MS7_RS06505

6. (R)-Mevalonate:NADP+ Oxidoreductase (Coa Acylating), EC 1.1.1.34
   CoA + (R)-mevalonate + 2 NADP+ <-> 2 H+ + Hydroxymethylglutaryl-CoA + 2 NADPH  (cytosol)

Genes: MS7_RS08225, MS7_RS13810, MS7_RS07620, MS7_RS07630, MS7_RS06505

Subsystem: Cholesterol metabolism